Carotenoid biosynthesis in Burkholderia pseudomallei (strain K96243)
Subsystem of Path2Models BMID000000140700, a genome-scale metabolic model of Burkholderia pseudomallei (strain K96243). It holds 4 reactions and 5 genes.
The model assigns no subsystems; reactions are grouped by the KEGG pathway of their KEGG reaction, so a group may be only a fragment of its pathway. Arrows are two-way because the pipeline did not curate directions.

1. Geranylgeranyl-diphosphate:geranylgeranyl-diphosphate geranylgeranyltransferase (MNXR57020_i), EC 2.5.1.32, 2.5.1.99
   2 Geranylgeranyl diphosphate ⇌ diphosphate(3-) + (1R,2R,3R)-prephytoene diphosphate  (intracellular)
   Genes: BPSL2090 or BPSS2340
   KEGG R02065

2. prephytoene diphosphate:geranylgeranyl-diphosphate geranylgeranyltransferase (MNXR15602_i), EC 2.5.1.32
   diphosphate(3-) + 15-cis-phytoene ⇌ (1R,2R,3R)-prephytoene diphosphate  (intracellular)
   Genes: BPSL2090 or BPSS2340
   KEGG R04218

3. prephytoene diphosphate:geranylgeranyl-diphosphate geranylgeranyltransferase (MNXR8603_i), EC 2.5.1.32, 2.5.1.99
   diphosphate(3-) + all-trans-phytoene ⇌ (1R,2R,3R)-prephytoene diphosphate  (intracellular)
   Genes: BPSL2090 or BPSS2340 or MetaCyc_GJNI_3764_MONOMER or MetaCyc_GJNI_5925_MONOMER
   KEGG R07270

4. farnesyl-diphosphate:farnesyl-diphosphate farnesyltransferase (MNXR59177_i), EC 2.5.1.-, 2.5.1.103, 2.5.1.21, 2.5.1.96
   2 Farnesyl diphosphate ⇌ diphosphate(3-) + presqualene diphosphate  (intracellular)
   Genes: BPSS0232 or MetaCyc_GJNI_3764_MONOMER or MetaCyc_GJNI_5925_MONOMER
   KEGG R00702